Pyrimidine metabolism in an organism or community that the file does not name
Subsystem of lane122s000604_bin.1.o (franciscozorrilla/soil_auxo), a genome-scale metabolic model of an organism or community that the file does not name. It holds 4 reactions and 3 genes.
The model file names no subsystems; reactions are grouped by the subsystem or pathway that their identifiers have in BiGG, VMH, KEGG or MetaCyc, so a group may be only a fragment of its pathway.

1. Nucleoside-triphosphatase (UTP) (NTP7), EC 3.1.3.2, 3.6.1.15, 3.6.1.39, 3.6.1.5
   H2O + UTP → H+ + Phosphate + UDP  (cytosol)
   Genes: k141_93342_flag_1_multi_2_0000_len_2063_4
   KEGG R00159; MetaNetX MNXR101933

2. Pyrimidine-nucleoside phosphorylase (cytosine) (PYNP1), EC 2.4.2.2
   Cytosine + Alpha-D-Ribose 1-phosphate ⇌ Cytidine + Phosphate  (cytosol)
   Genes: k141_192824_flag_1_multi_2_0000_len_2936_2
   KEGG R02296; MetaNetX MNXR103376

3. ITP:cytidine 5'-phosphotransferase (ITCY), EC 2.7.1.48
   Cytidine + ITP → CMP + H+ + IDP  (cytosol)
   Genes: k141_524098_flag_1_multi_2_0000_len_3077_4
   KEGG R00962; MetaNetX MNXR100885

4. Uridine kinase (ITP:Uridine) (URIK3), EC 2.7.1.48
   ITP + Uridine → H+ + IDP + UMP  (cytosol)
   Genes: k141_524098_flag_1_multi_2_0000_len_3077_4
   KEGG R00970; MetaNetX MNXR105164